AGORA2 Helicobacter pylori Hp A 5: Thiamine metabolism
Organism: Helicobacter pylori Hp A 5
7 reactions and 12 genes.
Reactions are grouped by the subsystem they have in other AGORA2 strains.

- 4-Methyl-5-(2-hydroxyethyl)-thiazole + ATP → 4-Methyl-5-(2-phosphoethyl)-thiazole + ADP + proton in the cytoplasm. hydroxyethylthiazole kinase (EC 2.7.1.50), encoded by WP_000910644.1 or AYS52_RS04935.
- 2-Methyl-4-amino-5-hydroxymethylpyrimidine diphosphate + 4-Methyl-5-(2-phosphoethyl)-thiazole + proton → Diphosphate + Thiamin monophosphate in the cytoplasm. thiamine-phosphate diphosphorylase (EC 2.5.1.3), encoded by AYS52_RS04925.
- 2-Methyl-4-amino-5-hydroxymethylpyrimidine diphosphate + 4-Methyl-5-[2-(phosphonooxy)ethyl]-1,3-thiazole-2-carboxylate + 2 proton ⇌ Carbon dioxide + Diphosphate + Thiamin monophosphate in the cytoplasm. Thiamine-phosphate diphosphorylase, encoded by 992033.3.1044_5.peg.
- 4-Amino-5-hydroxymethyl-2-methylpyrimidine + ATP → 4-Amino-2-methyl-5-phosphomethylpyrimidine + ADP + proton in the cytoplasm. hydroxymethylpyrimidine kinase (ATP) (EC 2.7.1.49), encoded by AYS52_RS04930.
- 4-Amino-2-methyl-5-phosphomethylpyrimidine + ATP → 2-Methyl-4-amino-5-hydroxymethylpyrimidine diphosphate + ADP in the cytoplasm. phosphomethylpyrimidine kinase (EC 2.7.4.7), encoded by 992033.3.1045_18.peg.
- ATP + L-cysteine + 1-deoxy-D-xylulose 5-phosphate + L-tyrosine → 4-Hydroxy-benzyl alcohol + 4-Methyl-5-(2-phosphoethyl)-thiazole + L-alanine + AMP + Carbon dioxide + Water + proton + Diphosphate in the cytoplasm. thiazole phosphate synthesis, encoded by unknown genes and (AYS52_RS03025 or AYS52_RS01475 or WP_001201077.1) and unknown gene and (AYS52_RS03160 or AYS52_RS04775) and unknown gene.
- ATP + Thiamin → AMP + proton + Thiamine diphosphate in the cytoplasm. Thiamin Pyrophosphokinase (Ec 2.7.6.2), encoded by AYS52_RS06165.

Genes: WP_000910644.1, AYS52_RS04935, AYS52_RS04930, 992033.3.1045_18.peg, AYS52_RS03025, AYS52_RS01475, WP_001201077.1, AYS52_RS03160, AYS52_RS04775, AYS52_RS06165, AYS52_RS04925, 992033.3.1044_5.peg